modelKMX_Amylase (edkerk/pcSecYeastSpecies): Reactions with no subsystem (part 46 of 106)
Organism: an organism or community that the file does not name
17128 reactions and 738 genes.

9706. KLMA 50194 M8 GLNG Golgi N linked glycosylation II sec Mnn1p Mnn2p Mnn5p complex
   GDP-alpha-D-mannose[Golgi] + KLMA 50194 M8 GNG G3[Golgi] -> GDP[Golgi] + KLMA 50194 M8 GNG G4[Golgi]  (Golgi)

9707. KLMA_50194_M8_GNG_G4 Mature
   KLMA 50194 M8 GNG G4[Golgi] -> KLMA 50194 M8 GNG G4 mature[Golgi]  (Golgi)

9708. KLMA_50208 folding into n
   KLMA 50208 peptide -> KLMA 50208 folding  (nucleus)

9709. KLMA_50208 Misfolding
   KLMA 50208 folding -> KLMA 50208 misfolding  (nucleus)

9710. KLMA_50208 Misfolding
   KLMA 50208 misfolding -> KLMA 50208 subunit  (nucleus)

9711. KLMA_50291 folding into n
   KLMA 50291 peptide -> KLMA 50291 folding  (nucleus)

9712. KLMA_50291 Misfolding
   KLMA 50291 folding -> KLMA 50291 misfolding  (nucleus)

9713. KLMA_50291 Misfolding
   KLMA 50291 misfolding -> KLMA 50291 subunit  (nucleus)

9714. KLMA_50311 folding into n
   KLMA 50311 peptide -> KLMA 50311 folding  (nucleus)

9715. KLMA_50311 Misfolding
   KLMA 50311 folding -> KLMA 50311 misfolding  (nucleus)

9716. KLMA_50311 Misfolding
   KLMA 50311 misfolding -> KLMA 50311 subunit  (nucleus)

9717. KLMA_50356 folding into n
   KLMA 50356 peptide -> KLMA 50356 folding  (nucleus)

9718. KLMA_50356 Misfolding
   KLMA 50356 folding -> KLMA 50356 misfolding  (nucleus)

9719. KLMA_50356 Misfolding
   KLMA 50356 misfolding -> KLMA 50356 subunit  (nucleus)

9720. KLMA_50378 folding into n
   KLMA 50378 peptide -> KLMA 50378 folding  (nucleus)

9721. KLMA_50378 Misfolding
   KLMA 50378 folding -> KLMA 50378 misfolding  (nucleus)

9722. KLMA_50378 Misfolding
   KLMA 50378 misfolding -> KLMA 50378 subunit  (nucleus)

9723. KLMA_50385 folding into n
   KLMA 50385 peptide -> KLMA 50385 folding  (nucleus)

9724. KLMA_50385 Misfolding
   KLMA 50385 folding -> KLMA 50385 misfolding  (nucleus)

9725. KLMA_50385 Misfolding
   KLMA 50385 misfolding -> KLMA 50385 subunit  (nucleus)

9726. KLMA_50424 folding into n
   KLMA 50424 peptide -> KLMA 50424 folding  (nucleus)

9727. KLMA_50424 Misfolding
   KLMA 50424 folding -> KLMA 50424 misfolding  (nucleus)

9728. KLMA_50424 Misfolding
   KLMA 50424 misfolding -> KLMA 50424 subunit  (nucleus)

9729. KLMA_50430 folding into n
   KLMA 50430 peptide -> KLMA 50430 folding  (nucleus)

9730. KLMA_50430 Misfolding
   KLMA 50430 folding -> KLMA 50430 misfolding  (nucleus)

9731. KLMA_50430 Misfolding
   KLMA 50430 misfolding -> KLMA 50430 subunit  (nucleus)

9732. KLMA_50445 folding into n
   KLMA 50445 peptide -> KLMA 50445 folding  (nucleus)

9733. KLMA_50445 Misfolding
   KLMA 50445 folding -> KLMA 50445 misfolding  (nucleus)

9734. KLMA_50445 Misfolding
   KLMA 50445 misfolding -> KLMA 50445 subunit  (nucleus)

9735. KLMA_50487 folding into n
   KLMA 50487 peptide -> KLMA 50487 folding  (nucleus)

9736. KLMA_50487 Misfolding
   KLMA 50487 folding -> KLMA 50487 misfolding  (nucleus)

9737. KLMA_50487 Misfolding
   KLMA 50487 misfolding -> KLMA 50487 subunit  (nucleus)

9738. KLMA_50559 folding into n
   KLMA 50559 peptide -> KLMA 50559 folding  (nucleus)

9739. KLMA_50559 Misfolding
   KLMA 50559 folding -> KLMA 50559 misfolding  (nucleus)

9740. KLMA_50559 Misfolding
   KLMA 50559 misfolding -> KLMA 50559 subunit  (nucleus)

9741. KLMA_60062 folding into n
   KLMA 60062 peptide -> KLMA 60062 folding  (nucleus)

9742. KLMA_60062 Misfolding
   KLMA 60062 folding -> KLMA 60062 misfolding  (nucleus)

9743. KLMA_60062 Misfolding
   KLMA 60062 misfolding -> KLMA 60062 subunit  (nucleus)

9744. KLMA_60122 folding into n
   KLMA 60122 peptide -> KLMA 60122 folding  (nucleus)

9745. KLMA_60122 Misfolding
   KLMA 60122 folding -> KLMA 60122 misfolding  (nucleus)

9746. KLMA_60122 Misfolding
   KLMA 60122 misfolding -> KLMA 60122 subunit  (nucleus)

9747. KLMA_60136 folding into n
   KLMA 60136 peptide -> KLMA 60136 folding  (nucleus)

9748. KLMA_60136 Misfolding
   KLMA 60136 folding -> KLMA 60136 misfolding  (nucleus)

9749. KLMA_60136 Misfolding
   KLMA 60136 misfolding -> KLMA 60136 subunit  (nucleus)

9750. KLMA_60153 folding into n
   KLMA 60153 peptide -> KLMA 60153 folding  (nucleus)

9751. KLMA_60153 Misfolding
   KLMA 60153 folding -> KLMA 60153 misfolding  (nucleus)

9752. KLMA_60153 Misfolding
   KLMA 60153 misfolding -> KLMA 60153 subunit  (nucleus)

9753. KLMA_60172 folding into n
   KLMA 60172 peptide -> KLMA 60172 folding  (nucleus)

9754. KLMA_60172 Misfolding
   KLMA 60172 folding -> KLMA 60172 misfolding  (nucleus)

9755. KLMA_60172 Misfolding
   KLMA 60172 misfolding -> KLMA 60172 subunit  (nucleus)

9756. KLMA_60179 folding into n
   KLMA 60179 peptide -> KLMA 60179 folding  (nucleus)

9757. KLMA_60179 Misfolding
   KLMA 60179 folding -> KLMA 60179 misfolding  (nucleus)

9758. KLMA_60179 Misfolding
   KLMA 60179 misfolding -> KLMA 60179 subunit  (nucleus)

9759. KLMA_60197 folding into n
   KLMA 60197 peptide -> KLMA 60197 folding  (nucleus)

9760. KLMA_60197 Misfolding
   KLMA 60197 folding -> KLMA 60197 misfolding  (nucleus)

9761. KLMA_60197 Misfolding
   KLMA 60197 misfolding -> KLMA 60197 subunit  (nucleus)

9762. KLMA_60232 folding into n
   KLMA 60232 peptide -> KLMA 60232 folding  (nucleus)

9763. KLMA_60232 Misfolding
   KLMA 60232 folding -> KLMA 60232 misfolding  (nucleus)

9764. KLMA_60232 Misfolding
   KLMA 60232 misfolding -> KLMA 60232 subunit  (nucleus)

9765. KLMA_60277 folding into n
   KLMA 60277 peptide -> KLMA 60277 folding  (nucleus)

9766. KLMA_60277 Misfolding
   KLMA 60277 folding -> KLMA 60277 misfolding  (nucleus)

9767. KLMA_60277 Misfolding
   KLMA 60277 misfolding -> KLMA 60277 subunit  (nucleus)

9768. KLMA_60396 folding into n
   KLMA 60396 peptide -> KLMA 60396 folding  (nucleus)

9769. KLMA_60396 Misfolding
   KLMA 60396 folding -> KLMA 60396 misfolding  (nucleus)

9770. KLMA_60396 Misfolding
   KLMA 60396 misfolding -> KLMA 60396 subunit  (nucleus)

9771. KLMA_70039 folding into n
   KLMA 70039 peptide -> KLMA 70039 folding  (nucleus)

9772. KLMA_70039 Misfolding
   KLMA 70039 folding -> KLMA 70039 misfolding  (nucleus)

9773. KLMA_70039 Misfolding
   KLMA 70039 misfolding -> KLMA 70039 subunit  (nucleus)

9774. KLMA_70047 folding into n
   KLMA 70047 peptide -> KLMA 70047 folding  (nucleus)

9775. KLMA_70047 Misfolding
   KLMA 70047 folding -> KLMA 70047 misfolding  (nucleus)

9776. KLMA_70047 Misfolding
   KLMA 70047 misfolding -> KLMA 70047 subunit  (nucleus)

9777. KLMA_70068_ERAD2B
   KLMA_70068_misf -> KLMA_70068_misf_G1  (endoplasmic reticulum)

9778. KLMA_70068_ER no real function3
   KLMA_70068_misf_G1 -> KLMA_70068_misf_G2  (endoplasmic reticulum)

9779. KLMA_70068_ER no real function4
   KLMA_70068_misf_G2 -> KLMA_70068_misf_G3  (endoplasmic reticulum)

9780. KLMA 70068 GPImisfoldII
   KLMA_70068_misf_G3 -> KLMA_70068_misf_G4  (endoplasmic reticulum)

9781. KLMA_70068_Survaliancecplx formation of misfoled protein_Yos9p_Hrd3p_Hrd1p_Usa1p_Der1p
   KLMA_70068_misf_G4 -> KLMA_70068_misf_G5  (endoplasmic reticulum)

9782. KLMA 70068 ERAD sec Dsk2p Rad23p Uba1p complex
   KLMA 70068 misf G6 -> KLMA 70068 misfolding  (cytoplasm)

9783. KLMA_70068_degradation_misfolding_c
   KLMA 70068 misfolding -> KLMA 70068 subunit  (cytoplasm)

9784. r_KLMA_70068_subunit_degradation
   68 ATP + 68 H2O + KLMA 70068 subunit -> 68 H+ + 68 ADP + 68 phosphate + 6 L-glycine + 6 L-serine + 2 L-glutamate + 2 L-glutamine + 2 L-aspartate + L-alanine + 3 L-asparagine + 7 L-arginine + L-cysteine + L-tryptophan + L-methionine + 2 L-leucine + L-valine + 4 L-isoleucine + 5 L-lysine + L-proline + 2 L-histidine + 3 L-phenylalanine + 4 L-tyrosine  (cytoplasm)

9785. KLMA_70068_cycle_accumulation
   KLMA_70068_misf -> KLMA_70068_misf2  (endoplasmic reticulum)

9786. KLMA_70068 Mature
   KLMA_70068[Golgi] -> KLMA 70068 mature[Golgi]  (Golgi)

9787. KLMA_70197 folding into n
   KLMA 70197 peptide -> KLMA 70197 folding  (nucleus)

9788. KLMA_70197 Misfolding
   KLMA 70197 folding -> KLMA 70197 misfolding  (nucleus)

9789. KLMA_70197 Misfolding
   KLMA 70197 misfolding -> KLMA 70197 subunit  (nucleus)

9790. KLMA_70235 folding into n
   KLMA 70235 peptide -> KLMA 70235 folding  (nucleus)

9791. KLMA_70235 Misfolding
   KLMA 70235 folding -> KLMA 70235 misfolding  (nucleus)

9792. KLMA_70235 Misfolding
   KLMA 70235 misfolding -> KLMA 70235 subunit  (nucleus)

9793. KLMA_70238 folding into n
   KLMA 70238 peptide -> KLMA 70238 folding  (nucleus)

9794. KLMA_70238 Misfolding
   KLMA 70238 folding -> KLMA 70238 misfolding  (nucleus)

9795. KLMA_70238 Misfolding
   KLMA 70238 misfolding -> KLMA 70238 subunit  (nucleus)

9796. KLMA_70282 folding into n
   KLMA 70282 peptide -> KLMA 70282 folding  (nucleus)

9797. KLMA_70282 Misfolding
   KLMA 70282 folding -> KLMA 70282 misfolding  (nucleus)

9798. KLMA_70282 Misfolding
   KLMA 70282 misfolding -> KLMA 70282 subunit  (nucleus)

9799. KLMA_70284 folding into n
   KLMA 70284 peptide -> KLMA 70284 folding  (nucleus)

9800. KLMA_70284 Misfolding
   KLMA 70284 folding -> KLMA 70284 misfolding  (nucleus)

9801. KLMA_70284 Misfolding
   KLMA 70284 misfolding -> KLMA 70284 subunit  (nucleus)

9802. KLMA_70290 folding into n
   KLMA 70290 peptide -> KLMA 70290 folding  (nucleus)

9803. KLMA_70290 Misfolding
   KLMA 70290 folding -> KLMA 70290 misfolding  (nucleus)

9804. KLMA_70290 Misfolding
   KLMA 70290 misfolding -> KLMA 70290 subunit  (nucleus)

9805. KLMA_70362 folding into n
   KLMA 70362 peptide -> KLMA 70362 folding  (nucleus)

9806. KLMA_70362 Misfolding
   KLMA 70362 folding -> KLMA 70362 misfolding  (nucleus)

9807. KLMA_70362 Misfolding
   KLMA 70362 misfolding -> KLMA 70362 subunit  (nucleus)

9808. KLMA_70380 folding into n
   KLMA 70380 peptide -> KLMA 70380 folding  (nucleus)

9809. KLMA_70380 Misfolding
   KLMA 70380 folding -> KLMA 70380 misfolding  (nucleus)

9810. KLMA_70380 Misfolding
   KLMA 70380 misfolding -> KLMA 70380 subunit  (nucleus)

9811. KLMA_70414 folding into n
   KLMA 70414 peptide -> KLMA 70414 folding  (nucleus)

9812. KLMA_70414 Misfolding
   KLMA 70414 folding -> KLMA 70414 misfolding  (nucleus)

9813. KLMA_70414 Misfolding
   KLMA 70414 misfolding -> KLMA 70414 subunit  (nucleus)

9814. KLMA_70415 folding into n
   KLMA 70415 peptide -> KLMA 70415 folding  (nucleus)

9815. KLMA_70415 Misfolding
   KLMA 70415 folding -> KLMA 70415 misfolding  (nucleus)

9816. KLMA_70415 Misfolding
   KLMA 70415 misfolding -> KLMA 70415 subunit  (nucleus)

9817. KLMA_70417 folding into n
   KLMA 70417 peptide -> KLMA 70417 folding  (nucleus)

9818. KLMA_70417 Misfolding
   KLMA 70417 folding -> KLMA 70417 misfolding  (nucleus)

9819. KLMA_70417 Misfolding
   KLMA 70417 misfolding -> KLMA 70417 subunit  (nucleus)

9820. KLMA_70445 folding into n
   KLMA 70445 peptide -> KLMA 70445 folding  (nucleus)

9821. KLMA_70445 Misfolding
   KLMA 70445 folding -> KLMA 70445 misfolding  (nucleus)

9822. KLMA_70445 Misfolding
   KLMA 70445 misfolding -> KLMA 70445 subunit  (nucleus)

9823. KLMA_70449 folding into n
   KLMA 70449 peptide -> KLMA 70449 folding  (nucleus)

9824. KLMA_70449 Misfolding
   KLMA 70449 folding -> KLMA 70449 misfolding  (nucleus)

9825. KLMA_70449 Misfolding
   KLMA 70449 misfolding -> KLMA 70449 subunit  (nucleus)

9826. KLMA_80023 folding into n
   KLMA 80023 peptide -> KLMA 80023 folding  (nucleus)

9827. KLMA_80023 Misfolding
   KLMA 80023 folding -> KLMA 80023 misfolding  (nucleus)

9828. KLMA_80023 Misfolding
   KLMA 80023 misfolding -> KLMA 80023 subunit  (nucleus)

9829. KLMA_80030 folding into n
   KLMA 80030 peptide -> KLMA 80030 folding  (nucleus)

9830. KLMA_80030 Misfolding
   KLMA 80030 folding -> KLMA 80030 misfolding  (nucleus)

9831. KLMA_80030 Misfolding
   KLMA 80030 misfolding -> KLMA 80030 subunit  (nucleus)

9832. KLMA_80126 folding into n
   KLMA 80126 peptide -> KLMA 80126 folding  (nucleus)

9833. KLMA_80126 Misfolding
   KLMA 80126 folding -> KLMA 80126 misfolding  (nucleus)

9834. KLMA_80126 Misfolding
   KLMA 80126 misfolding -> KLMA 80126 subunit  (nucleus)

9835. KLMA_80170 folding into n
   KLMA 80170 peptide -> KLMA 80170 folding  (nucleus)

9836. KLMA_80170 Misfolding
   KLMA 80170 folding -> KLMA 80170 misfolding  (nucleus)

9837. KLMA_80170 Misfolding
   KLMA 80170 misfolding -> KLMA 80170 subunit  (nucleus)

9838. KLMA_80194 folding into n
   KLMA 80194 peptide -> KLMA 80194 folding  (nucleus)

9839. KLMA_80194 Misfolding
   KLMA 80194 folding -> KLMA 80194 misfolding  (nucleus)

9840. KLMA_80194 Misfolding
   KLMA 80194 misfolding -> KLMA 80194 subunit  (nucleus)

9841. KLMA_80272 folding into n
   KLMA 80272 peptide -> KLMA 80272 folding  (nucleus)

9842. KLMA_80272 Misfolding
   KLMA 80272 folding -> KLMA 80272 misfolding  (nucleus)

9843. KLMA_80272 Misfolding
   KLMA 80272 misfolding -> KLMA 80272 subunit  (nucleus)

9844. KLMA_80399 folding into n
   KLMA 80399 peptide -> KLMA 80399 folding  (nucleus)

9845. KLMA_80399 Misfolding
   KLMA 80399 folding -> KLMA 80399 misfolding  (nucleus)

9846. KLMA_80399 Misfolding
   KLMA 80399 misfolding -> KLMA 80399 subunit  (nucleus)

9847. KLMA_80402 folding into n
   KLMA 80402 peptide -> KLMA 80402 folding  (nucleus)

9848. KLMA_80402 Misfolding
   KLMA 80402 folding -> KLMA 80402 misfolding  (nucleus)

9849. KLMA_80402 Misfolding
   KLMA 80402 misfolding -> KLMA 80402 subunit  (nucleus)

9850. r_KLMA_10022_subunit_degradation
   414 ATP + 414 H2O + KLMA 10022 subunit -> 414 H+ + 414 ADP + 414 phosphate + 9 L-glycine + 15 L-serine + 31 L-glutamate + 9 L-glutamine + 17 L-aspartate + 18 L-alanine + 12 L-asparagine + 22 L-arginine + 13 L-threonine + 4 L-cysteine + 4 L-tryptophan + 8 L-methionine + 25 L-leucine + 24 L-valine + 18 L-isoleucine + 45 L-lysine + 18 L-proline + 7 L-histidine + 12 L-phenylalanine + 9 L-tyrosine  (cytoplasm)

9851. r_KLMA_10031_subunit_degradation
   1085 ATP + 1085 H2O + KLMA 10031 subunit -> 1085 H+ + 1085 ADP + 1085 phosphate + 41 L-glycine + 45 L-serine + 94 L-glutamate + 29 L-glutamine + 65 L-aspartate + 60 L-alanine + 37 L-asparagine + 41 L-arginine + 31 L-threonine + 6 L-cysteine + 8 L-tryptophan + 17 L-methionine + 71 L-leucine + 43 L-valine + 45 L-isoleucine + 117 L-lysine + 29 L-proline + 14 L-histidine + 27 L-phenylalanine + 16 L-tyrosine  (cytoplasm)

9852. r_KLMA_10063_SP_degradation
   27 ATP + 27 H2O + KLMA 10063 sp -> 27 H+ + 27 ADP + 27 phosphate + L-glycine + 2 L-serine + 2 L-glutamate + L-glutamine + L-aspartate + L-alanine + 2 L-asparagine + 3 L-arginine + L-threonine + L-methionine + 2 L-isoleucine + L-lysine + L-proline + L-phenylalanine + L-tyrosine  (cytoplasm)

9853. r_KLMA_10085_subunit_degradation
   327 ATP + 327 H2O + KLMA 10085 subunit -> 327 H+ + 327 ADP + 327 phosphate + 13 L-glycine + 22 L-serine + 13 L-glutamate + 8 L-glutamine + 18 L-aspartate + 12 L-alanine + 9 L-asparagine + 12 L-arginine + 11 L-threonine + 7 L-cysteine + L-tryptophan + 6 L-methionine + 29 L-leucine + 24 L-valine + 14 L-isoleucine + 24 L-lysine + 13 L-proline + 5 L-histidine + 7 L-phenylalanine + 5 L-tyrosine  (cytoplasm)

9854. r_KLMA_10209_subunit_degradation
   769 ATP + 769 H2O + KLMA 10209 subunit -> 769 H+ + 769 ADP + 769 phosphate + 29 L-glycine + 40 L-serine + 47 L-glutamate + 32 L-glutamine + 38 L-aspartate + 29 L-alanine + 25 L-asparagine + 29 L-arginine + 28 L-threonine + 6 L-cysteine + 5 L-methionine + 69 L-leucine + 36 L-valine + 42 L-isoleucine + 65 L-lysine + 19 L-proline + 12 L-histidine + 26 L-phenylalanine + 16 L-tyrosine  (cytoplasm)

9855. r_KLMA_10262_subunit_degradation
   474 ATP + 474 H2O + KLMA 10262 subunit -> 474 H+ + 474 ADP + 474 phosphate + 37 L-glycine + 30 L-serine + 19 L-glutamate + 7 L-glutamine + 20 L-aspartate + 19 L-alanine + 14 L-asparagine + 21 L-arginine + 22 L-threonine + 3 L-cysteine + 5 L-tryptophan + 11 L-methionine + 30 L-leucine + 28 L-valine + 35 L-isoleucine + 24 L-lysine + 14 L-proline + 5 L-histidine + 13 L-phenylalanine + 9 L-tyrosine  (cytoplasm)

9856. r_KLMA_10302_subunit_degradation
   448 ATP + 448 H2O + KLMA 10302 subunit -> 448 H+ + 448 ADP + 448 phosphate + 13 L-glycine + 31 L-serine + 53 L-glutamate + 17 L-glutamine + 23 L-aspartate + 13 L-alanine + 13 L-asparagine + 29 L-arginine + 11 L-threonine + L-tryptophan + 13 L-methionine + 15 L-leucine + 8 L-valine + 15 L-isoleucine + 59 L-lysine + 4 L-proline + 7 L-histidine + 15 L-phenylalanine + 6 L-tyrosine  (cytoplasm)

9857. r_KLMA_10334_subunit_degradation
   1002 ATP + 1002 H2O + KLMA 10334 subunit -> 1002 H+ + 1002 ADP + 1002 phosphate + 35 L-glycine + 68 L-serine + 83 L-glutamate + 29 L-glutamine + 50 L-aspartate + 61 L-alanine + 34 L-asparagine + 44 L-arginine + 32 L-threonine + 5 L-cysteine + 6 L-tryptophan + 23 L-methionine + 74 L-leucine + 45 L-valine + 32 L-isoleucine + 77 L-lysine + 19 L-proline + 16 L-histidine + 24 L-phenylalanine + 15 L-tyrosine  (cytoplasm)

9858. r_KLMA_10349_subunit_degradation
   351 ATP + 351 H2O + KLMA 10349 subunit -> 351 H+ + 351 ADP + 351 phosphate + 10 L-glycine + 17 L-serine + 19 L-glutamate + 10 L-glutamine + 18 L-aspartate + 13 L-alanine + 13 L-asparagine + 10 L-arginine + 11 L-threonine + 6 L-cysteine + 2 L-tryptophan + 7 L-methionine + 26 L-leucine + 19 L-valine + 21 L-isoleucine + 36 L-lysine + 12 L-proline + 7 L-histidine + 8 L-phenylalanine + 6 L-tyrosine  (cytoplasm)

9859. r_KLMA_10388_subunit_degradation
   539 ATP + 539 H2O + KLMA 10388 subunit -> 539 H+ + 539 ADP + 539 phosphate + 12 L-glycine + 29 L-serine + 78 L-glutamate + 20 L-glutamine + 31 L-aspartate + 35 L-alanine + 11 L-asparagine + 25 L-arginine + 11 L-threonine + L-tryptophan + 8 L-methionine + 26 L-leucine + 20 L-valine + 8 L-isoleucine + 67 L-lysine + 12 L-proline + 5 L-histidine + 10 L-phenylalanine + 7 L-tyrosine  (cytoplasm)

9860. r_KLMA_10405_subunit_degradation
   334 ATP + 334 H2O + KLMA 10405 subunit -> 334 H+ + 334 ADP + 334 phosphate + 8 L-glycine + 23 L-serine + 37 L-glutamate + 15 L-glutamine + 22 L-aspartate + 19 L-alanine + 8 L-asparagine + 20 L-arginine + 8 L-threonine + L-tryptophan + 4 L-methionine + 21 L-leucine + 15 L-valine + 6 L-isoleucine + 33 L-lysine + 8 L-proline + 3 L-histidine + 7 L-phenylalanine  (cytoplasm)

9861. r_KLMA_10418_subunit_degradation
   392 ATP + 392 H2O + KLMA 10418 subunit -> 392 H+ + 392 ADP + 392 phosphate + 15 L-glycine + 17 L-serine + 25 L-glutamate + 16 L-glutamine + 22 L-aspartate + 16 L-alanine + 12 L-asparagine + 14 L-arginine + 11 L-threonine + 10 L-methionine + 26 L-leucine + 19 L-valine + 15 L-isoleucine + 34 L-lysine + 14 L-proline + 7 L-histidine + 19 L-phenylalanine + 11 L-tyrosine  (cytoplasm)

9862. r_KLMA_10484_subunit_degradation
   664 ATP + 664 H2O + KLMA 10484 subunit -> 664 H+ + 664 ADP + 664 phosphate + 33 L-glycine + 32 L-serine + 31 L-glutamate + 19 L-glutamine + 29 L-aspartate + 39 L-alanine + 24 L-asparagine + 27 L-arginine + 30 L-threonine + 4 L-cysteine + L-tryptophan + 11 L-methionine + 51 L-leucine + 32 L-valine + 32 L-isoleucine + 50 L-lysine + 22 L-proline + 7 L-histidine + 24 L-phenylalanine + 14 L-tyrosine  (cytoplasm)

9863. r_KLMA_10721_subunit_degradation
   163 ATP + 163 H2O + KLMA 10721 subunit -> 163 H+ + 163 ADP + 163 phosphate + 4 L-glycine + 9 L-serine + 6 L-glutamate + 6 L-glutamine + 6 L-aspartate + 17 L-alanine + 6 L-asparagine + 5 L-arginine + 6 L-threonine + 3 L-cysteine + 4 L-methionine + 13 L-leucine + 8 L-valine + 12 L-isoleucine + 8 L-lysine + 8 L-proline + L-histidine + 3 L-phenylalanine + 2 L-tyrosine  (cytoplasm)

9864. r_KLMA_10791_subunit_degradation
   835 ATP + 835 H2O + KLMA 10791 subunit -> 835 H+ + 835 ADP + 835 phosphate + 32 L-glycine + 30 L-serine + 53 L-glutamate + 24 L-glutamine + 47 L-aspartate + 46 L-alanine + 29 L-asparagine + 50 L-arginine + 30 L-threonine + 6 L-cysteine + 3 L-tryptophan + 23 L-methionine + 55 L-leucine + 38 L-valine + 37 L-isoleucine + 57 L-lysine + 27 L-proline + 13 L-histidine + 23 L-phenylalanine + 21 L-tyrosine  (cytoplasm)

9865. r_KLMA_20051_subunit_degradation
   158 ATP + 158 H2O + KLMA 20051 subunit -> 158 H+ + 158 ADP + 158 phosphate + 3 L-glycine + 9 L-serine + 19 L-glutamate + 4 L-glutamine + 2 L-aspartate + 10 L-alanine + 3 L-asparagine + 15 L-arginine + 3 L-threonine + 2 L-tryptophan + 3 L-methionine + 9 L-leucine + 7 L-valine + 3 L-isoleucine + 26 L-lysine + 2 L-proline + L-histidine + L-phenylalanine + L-tyrosine  (cytoplasm)

9866. r_KLMA_20126_subunit_degradation
   1073 ATP + 1073 H2O + KLMA 20126 subunit -> 1073 H+ + 1073 ADP + 1073 phosphate + 51 L-glycine + 57 L-serine + 63 L-glutamate + 32 L-glutamine + 59 L-aspartate + 56 L-alanine + 33 L-asparagine + 35 L-arginine + 55 L-threonine + 12 L-cysteine + 14 L-tryptophan + 15 L-methionine + 84 L-leucine + 68 L-valine + 46 L-isoleucine + 48 L-lysine + 27 L-proline + 18 L-histidine + 29 L-phenylalanine + 25 L-tyrosine  (cytoplasm)

9867. r_KLMA_20128_subunit_degradation
   253 ATP + 253 H2O + KLMA 20128 subunit -> 253 H+ + 253 ADP + 253 phosphate + 15 L-glycine + 21 L-serine + 16 L-glutamate + 13 L-glutamine + 22 L-aspartate + 10 L-alanine + 8 L-asparagine + 9 L-arginine + 10 L-threonine + 9 L-methionine + 17 L-leucine + 16 L-valine + 3 L-isoleucine + 17 L-lysine + 2 L-proline + 2 L-histidine + 4 L-phenylalanine + 2 L-tyrosine  (cytoplasm)

9868. r_KLMA_20139_subunit_degradation
   956 ATP + 956 H2O + KLMA 20139 subunit -> 956 H+ + 956 ADP + 956 phosphate + 49 L-glycine + 46 L-serine + 49 L-glutamate + 32 L-glutamine + 40 L-aspartate + 53 L-alanine + 30 L-asparagine + 42 L-arginine + 51 L-threonine + 12 L-cysteine + 5 L-tryptophan + 15 L-methionine + 79 L-leucine + 42 L-valine + 35 L-isoleucine + 60 L-lysine + 30 L-proline + 24 L-histidine + 29 L-phenylalanine + 14 L-tyrosine  (cytoplasm)

9869. r_KLMA_20147_subunit_degradation
   676 ATP + 676 H2O + KLMA 20147 subunit -> 676 H+ + 676 ADP + 676 phosphate + 24 L-glycine + 48 L-serine + 25 L-glutamate + 24 L-glutamine + 32 L-aspartate + 32 L-alanine + 23 L-asparagine + 28 L-arginine + 33 L-threonine + 6 L-cysteine + 7 L-tryptophan + 10 L-methionine + 48 L-leucine + 45 L-valine + 24 L-isoleucine + 38 L-lysine + 25 L-proline + 14 L-histidine + 20 L-phenylalanine + 15 L-tyrosine  (cytoplasm)

9870. r_KLMA_20159_subunit_degradation
   325 ATP + 325 H2O + KLMA 20159 subunit -> 325 H+ + 325 ADP + 325 phosphate + 14 L-glycine + 20 L-serine + 27 L-glutamate + 14 L-glutamine + 12 L-aspartate + 10 L-alanine + 7 L-asparagine + 24 L-arginine + 9 L-threonine + L-tryptophan + 10 L-methionine + 20 L-leucine + 19 L-valine + 3 L-isoleucine + 37 L-lysine + 2 L-proline + 7 L-histidine + 7 L-phenylalanine + 8 L-tyrosine  (cytoplasm)

9871. r_KLMA_20173_subunit_degradation
   742 ATP + 742 H2O + KLMA 20173 subunit -> 742 H+ + 742 ADP + 742 phosphate + 29 L-glycine + 41 L-serine + 32 L-glutamate + 24 L-glutamine + 33 L-aspartate + 40 L-alanine + 31 L-asparagine + 22 L-arginine + 34 L-threonine + 13 L-cysteine + 6 L-tryptophan + 11 L-methionine + 61 L-leucine + 44 L-valine + 38 L-isoleucine + 44 L-lysine + 27 L-proline + 13 L-histidine + 18 L-phenylalanine + 11 L-tyrosine  (cytoplasm)

9872. r_KLMA_20192_subunit_degradation
   577 ATP + 577 H2O + KLMA 20192 subunit -> 577 H+ + 577 ADP + 577 phosphate + 17 L-glycine + 39 L-serine + 54 L-glutamate + 17 L-glutamine + 24 L-aspartate + 21 L-alanine + 16 L-asparagine + 21 L-arginine + 28 L-threonine + 5 L-tryptophan + 5 L-methionine + 40 L-leucine + 31 L-valine + 15 L-isoleucine + 77 L-lysine + 14 L-proline + 8 L-histidine + 4 L-phenylalanine + 9 L-tyrosine  (cytoplasm)

9873. r_KLMA_20233_subunit_degradation
   561 ATP + 561 H2O + KLMA 20233 subunit -> 561 H+ + 561 ADP + 561 phosphate + 27 L-glycine + 32 L-serine + 33 L-glutamate + 15 L-glutamine + 30 L-aspartate + 27 L-alanine + 12 L-asparagine + 16 L-arginine + 19 L-threonine + 4 L-cysteine + 5 L-tryptophan + 8 L-methionine + 52 L-leucine + 34 L-valine + 19 L-isoleucine + 56 L-lysine + 9 L-proline + 4 L-histidine + 18 L-phenylalanine + 13 L-tyrosine  (cytoplasm)

9874. r_KLMA_20302_subunit_degradation
   375 ATP + 375 H2O + KLMA 20302 subunit -> 375 H+ + 375 ADP + 375 phosphate + 13 L-glycine + 22 L-serine + 28 L-glutamate + 13 L-glutamine + 19 L-aspartate + 16 L-alanine + 17 L-asparagine + 11 L-arginine + 17 L-threonine + 4 L-cysteine + 3 L-tryptophan + 9 L-methionine + 17 L-leucine + 17 L-valine + 25 L-isoleucine + 28 L-lysine + 7 L-proline + 10 L-histidine + 6 L-phenylalanine + 8 L-tyrosine  (cytoplasm)

9875. r_KLMA_20320_subunit_degradation
   666 ATP + 666 H2O + KLMA 20320 subunit -> 666 H+ + 666 ADP + 666 phosphate + 20 L-glycine + 41 L-serine + 56 L-glutamate + 9 L-glutamine + 33 L-aspartate + 58 L-alanine + 15 L-asparagine + 21 L-arginine + 25 L-threonine + 4 L-cysteine + 2 L-tryptophan + 10 L-methionine + 52 L-leucine + 30 L-valine + 26 L-isoleucine + 73 L-lysine + 10 L-proline + 7 L-histidine + 8 L-phenylalanine + 14 L-tyrosine  (cytoplasm)

9876. r_KLMA_20359_subunit_degradation
   582 ATP + 582 H2O + KLMA 20359 subunit -> 582 H+ + 582 ADP + 582 phosphate + 21 L-glycine + 35 L-serine + 53 L-glutamate + 13 L-glutamine + 25 L-aspartate + 34 L-alanine + 19 L-asparagine + 25 L-arginine + 23 L-threonine + 3 L-cysteine + L-tryptophan + 5 L-methionine + 34 L-leucine + 30 L-valine + 18 L-isoleucine + 61 L-lysine + 15 L-proline + 10 L-histidine + 16 L-phenylalanine + 8 L-tyrosine  (cytoplasm)

9877. r_KLMA_20373_subunit_degradation
   1264 ATP + 1264 H2O + KLMA 20373 subunit -> 1264 H+ + 1264 ADP + 1264 phosphate + 48 L-glycine + 60 L-serine + 83 L-glutamate + 39 L-glutamine + 56 L-aspartate + 51 L-alanine + 78 L-asparagine + 50 L-arginine + 32 L-threonine + 11 L-cysteine + 12 L-tryptophan + 27 L-methionine + 86 L-leucine + 56 L-valine + 46 L-isoleucine + 71 L-lysine + 57 L-proline + 22 L-histidine + 45 L-phenylalanine + 44 L-tyrosine  (cytoplasm)

9878. r_KLMA_20398_subunit_degradation
   835 ATP + 835 H2O + KLMA 20398 subunit -> 835 H+ + 835 ADP + 835 phosphate + 16 L-glycine + 77 L-serine + 44 L-glutamate + 31 L-glutamine + 47 L-aspartate + 28 L-alanine + 46 L-asparagine + 23 L-arginine + 41 L-threonine + 5 L-cysteine + 3 L-tryptophan + 11 L-methionine + 72 L-leucine + 40 L-valine + 44 L-isoleucine + 51 L-lysine + 21 L-proline + 11 L-histidine + 20 L-phenylalanine + 13 L-tyrosine  (cytoplasm)

9879. r_KLMA_20411_subunit_degradation
   614 ATP + 614 H2O + KLMA 20411 subunit -> 614 H+ + 614 ADP + 614 phosphate + 21 L-glycine + 31 L-serine + 50 L-glutamate + 24 L-glutamine + 35 L-aspartate + 37 L-alanine + 24 L-asparagine + 23 L-arginine + 13 L-threonine + 2 L-cysteine + 4 L-tryptophan + 9 L-methionine + 44 L-leucine + 36 L-valine + 17 L-isoleucine + 37 L-lysine + 18 L-proline + 9 L-histidine + 25 L-phenylalanine + 15 L-tyrosine  (cytoplasm)

9880. r_KLMA_20437_subunit_degradation
   1025 ATP + 1025 H2O + KLMA 20437 subunit -> 1025 H+ + 1025 ADP + 1025 phosphate + 41 L-glycine + 56 L-serine + 66 L-glutamate + 23 L-glutamine + 64 L-aspartate + 58 L-alanine + 32 L-asparagine + 44 L-arginine + 38 L-threonine + 9 L-cysteine + 4 L-tryptophan + 17 L-methionine + 82 L-leucine + 52 L-valine + 54 L-isoleucine + 66 L-lysine + 46 L-proline + 3 L-histidine + 28 L-phenylalanine + 7 L-tyrosine  (cytoplasm)

9881. r_KLMA_20443_subunit_degradation
   2405 ATP + 2405 H2O + KLMA 20443 subunit -> 2405 H+ + 2405 ADP + 2405 phosphate + 73 L-glycine + 199 L-serine + 116 L-glutamate + 59 L-glutamine + 111 L-aspartate + 101 L-alanine + 102 L-asparagine + 62 L-arginine + 80 L-threonine + 29 L-cysteine + 13 L-tryptophan + 35 L-methionine + 236 L-leucine + 124 L-valine + 140 L-isoleucine + 152 L-lysine + 48 L-proline + 31 L-histidine + 89 L-phenylalanine + 51 L-tyrosine  (cytoplasm)

9882. r_KLMA_20478_subunit_degradation
   621 ATP + 621 H2O + KLMA 20478 subunit -> 621 H+ + 621 ADP + 621 phosphate + 27 L-glycine + 29 L-serine + 47 L-glutamate + 10 L-glutamine + 29 L-aspartate + 31 L-alanine + 14 L-asparagine + 27 L-arginine + 21 L-threonine + 9 L-cysteine + 6 L-tryptophan + 11 L-methionine + 44 L-leucine + 35 L-valine + 24 L-isoleucine + 67 L-lysine + 21 L-proline + 8 L-histidine + 4 L-phenylalanine + 15 L-tyrosine  (cytoplasm)

9883. r_KLMA_20508_subunit_degradation
   838 ATP + 838 H2O + KLMA 20508 subunit -> 838 H+ + 838 ADP + 838 phosphate + 18 L-glycine + 56 L-serine + 33 L-glutamate + 31 L-glutamine + 45 L-aspartate + 35 L-alanine + 48 L-asparagine + 13 L-arginine + 28 L-threonine + 13 L-cysteine + L-tryptophan + 9 L-methionine + 87 L-leucine + 34 L-valine + 54 L-isoleucine + 57 L-lysine + 24 L-proline + 8 L-histidine + 29 L-phenylalanine + 23 L-tyrosine  (cytoplasm)

9884. r_KLMA_20630_subunit_degradation
   644 ATP + 644 H2O + KLMA 20630 subunit -> 644 H+ + 644 ADP + 644 phosphate + 19 L-glycine + 35 L-serine + 60 L-glutamate + 11 L-glutamine + 35 L-aspartate + 20 L-alanine + 47 L-asparagine + 31 L-arginine + 26 L-threonine + 2 L-cysteine + 9 L-tryptophan + 7 L-methionine + 31 L-leucine + 29 L-valine + 18 L-isoleucine + 51 L-lysine + 15 L-proline + 11 L-histidine + 28 L-phenylalanine + 12 L-tyrosine  (cytoplasm)

9885. r_KLMA_20662_subunit_degradation
   1141 ATP + 1141 H2O + KLMA 20662 subunit -> 1141 H+ + 1141 ADP + 1141 phosphate + 42 L-glycine + 83 L-serine + 113 L-glutamate + 31 L-glutamine + 84 L-aspartate + 54 L-alanine + 46 L-asparagine + 51 L-arginine + 35 L-threonine + 7 L-tryptophan + 20 L-methionine + 57 L-leucine + 41 L-valine + 42 L-isoleucine + 109 L-lysine + 22 L-proline + 10 L-histidine + 21 L-phenylalanine + 11 L-tyrosine  (cytoplasm)

9886. r_KLMA_20682_subunit_degradation
   798 ATP + 798 H2O + KLMA 20682 subunit -> 798 H+ + 798 ADP + 798 phosphate + 22 L-glycine + 57 L-serine + 100 L-glutamate + 26 L-glutamine + 61 L-aspartate + 34 L-alanine + 38 L-asparagine + 21 L-arginine + 25 L-threonine + 3 L-tryptophan + 9 L-methionine + 47 L-leucine + 32 L-valine + 29 L-isoleucine + 60 L-lysine + 15 L-proline + 5 L-histidine + 21 L-phenylalanine + 10 L-tyrosine  (cytoplasm)

9887. r_KLMA_20683_subunit_degradation
   856 ATP + 856 H2O + KLMA 20683 subunit -> 856 H+ + 856 ADP + 856 phosphate + 21 L-glycine + 42 L-serine + 74 L-glutamate + 12 L-glutamine + 39 L-aspartate + 49 L-alanine + 35 L-asparagine + 38 L-arginine + 43 L-threonine + 3 L-cysteine + 2 L-tryptophan + 17 L-methionine + 78 L-leucine + 44 L-valine + 33 L-isoleucine + 62 L-lysine + 22 L-proline + 13 L-histidine + 20 L-phenylalanine + 13 L-tyrosine  (cytoplasm)

9888. r_KLMA_20693_subunit_degradation
   1008 ATP + 1008 H2O + KLMA 20693 subunit -> 1008 H+ + 1008 ADP + 1008 phosphate + 36 L-glycine + 60 L-serine + 75 L-glutamate + 39 L-glutamine + 57 L-aspartate + 48 L-alanine + 22 L-asparagine + 37 L-arginine + 38 L-threonine + 3 L-cysteine + 2 L-tryptophan + 18 L-methionine + 88 L-leucine + 32 L-valine + 43 L-isoleucine + 89 L-lysine + 27 L-proline + 16 L-histidine + 29 L-phenylalanine + 18 L-tyrosine  (cytoplasm)

9889. r_KLMA_20738_subunit_degradation
   284 ATP + 284 H2O + KLMA 20738 subunit -> 284 H+ + 284 ADP + 284 phosphate + 14 L-glycine + 15 L-serine + 17 L-glutamate + 15 L-glutamine + 15 L-aspartate + 19 L-alanine + 6 L-asparagine + 19 L-arginine + 13 L-threonine + 5 L-methionine + 14 L-leucine + 6 L-valine + 8 L-isoleucine + 34 L-lysine + 8 L-proline + 6 L-histidine + 6 L-phenylalanine  (cytoplasm)

9890. r_KLMA_20739_subunit_degradation
   663 ATP + 663 H2O + KLMA 20739 subunit -> 663 H+ + 663 ADP + 663 phosphate + 28 L-glycine + 48 L-serine + 27 L-glutamate + 28 L-glutamine + 28 L-aspartate + 30 L-alanine + 25 L-asparagine + 14 L-arginine + 46 L-threonine + 9 L-cysteine + 3 L-tryptophan + 10 L-methionine + 52 L-leucine + 36 L-valine + 33 L-isoleucine + 34 L-lysine + 14 L-proline + 18 L-histidine + 15 L-phenylalanine + 13 L-tyrosine  (cytoplasm)

9891. r_KLMA_30083_subunit_degradation
   267 ATP + 267 H2O + KLMA 30083 subunit -> 267 H+ + 267 ADP + 267 phosphate + 10 L-glycine + 14 L-serine + 19 L-glutamate + 9 L-glutamine + 12 L-aspartate + 11 L-alanine + 10 L-asparagine + 11 L-arginine + 15 L-threonine + 4 L-tryptophan + 4 L-methionine + 22 L-leucine + 14 L-valine + 6 L-isoleucine + 26 L-lysine + 13 L-proline + L-histidine + 2 L-phenylalanine + 4 L-tyrosine  (cytoplasm)

9892. r_KLMA_30128_subunit_degradation
   2795 ATP + 2795 H2O + KLMA 30128 subunit -> 2795 H+ + 2795 ADP + 2795 phosphate + 68 L-glycine + 178 L-serine + 140 L-glutamate + 74 L-glutamine + 156 L-aspartate + 112 L-alanine + 116 L-asparagine + 83 L-arginine + 109 L-threonine + 26 L-cysteine + 22 L-tryptophan + 62 L-methionine + 240 L-leucine + 142 L-valine + 147 L-isoleucine + 150 L-lysine + 76 L-proline + 52 L-histidine + 106 L-phenylalanine + 92 L-tyrosine  (cytoplasm)

9893. r_KLMA_30190_subunit_degradation
   495 ATP + 495 H2O + KLMA 30190 subunit -> 495 H+ + 495 ADP + 495 phosphate + 18 L-glycine + 33 L-serine + 13 L-glutamate + 26 L-glutamine + 20 L-aspartate + 30 L-alanine + 17 L-asparagine + 17 L-arginine + 28 L-threonine + 4 L-cysteine + 2 L-tryptophan + 17 L-methionine + 33 L-leucine + 19 L-valine + 25 L-isoleucine + 31 L-lysine + 19 L-proline + 6 L-histidine + 14 L-phenylalanine + 10 L-tyrosine  (cytoplasm)

9894. r_KLMA_30222_subunit_degradation
   620 ATP + 620 H2O + KLMA 30222 subunit -> 620 H+ + 620 ADP + 620 phosphate + 21 L-glycine + 37 L-serine + 28 L-glutamate + 17 L-glutamine + 34 L-aspartate + 24 L-alanine + 32 L-asparagine + 34 L-arginine + 28 L-threonine + 3 L-cysteine + 7 L-tryptophan + 14 L-methionine + 26 L-leucine + 35 L-valine + 24 L-isoleucine + 43 L-lysine + 15 L-proline + 20 L-histidine + 18 L-phenylalanine + 18 L-tyrosine  (cytoplasm)

9895. r_KLMA_30229_subunit_degradation
   986 ATP + 986 H2O + KLMA 30229 subunit -> 986 H+ + 986 ADP + 986 phosphate + 46 L-glycine + 58 L-serine + 88 L-glutamate + 35 L-glutamine + 56 L-aspartate + 50 L-alanine + 28 L-asparagine + 42 L-arginine + 30 L-threonine + L-cysteine + 3 L-tryptophan + 17 L-methionine + 65 L-leucine + 46 L-valine + 46 L-isoleucine + 79 L-lysine + 29 L-proline + 8 L-histidine + 24 L-phenylalanine + 9 L-tyrosine  (cytoplasm)

9896. r_KLMA_30307_subunit_degradation
   763 ATP + 763 H2O + KLMA 30307 subunit -> 763 H+ + 763 ADP + 763 phosphate + 27 L-glycine + 51 L-serine + 43 L-glutamate + 33 L-glutamine + 41 L-aspartate + 32 L-alanine + 25 L-asparagine + 32 L-arginine + 27 L-threonine + 7 L-cysteine + 2 L-tryptophan + 11 L-methionine + 48 L-leucine + 34 L-valine + 53 L-isoleucine + 64 L-lysine + 20 L-proline + 9 L-histidine + 22 L-phenylalanine + 7 L-tyrosine  (cytoplasm)

9897. r_KLMA_30382_subunit_degradation
   596 ATP + 596 H2O + KLMA 30382 subunit -> 596 H+ + 596 ADP + 596 phosphate + 45 L-glycine + 92 L-serine + 61 L-glutamate + 10 L-glutamine + 48 L-aspartate + 19 L-alanine + 10 L-asparagine + 24 L-arginine + 12 L-threonine + L-cysteine + 2 L-tryptophan + 5 L-methionine + 11 L-leucine + 12 L-valine + 13 L-isoleucine + 50 L-lysine + 18 L-proline + 2 L-histidine + 15 L-phenylalanine + 10 L-tyrosine  (cytoplasm)

9898. r_KLMA_30393_subunit_degradation
   1019 ATP + 1019 H2O + KLMA 30393 subunit -> 1019 H+ + 1019 ADP + 1019 phosphate + 43 L-glycine + 48 L-serine + 71 L-glutamate + 35 L-glutamine + 59 L-aspartate + 38 L-alanine + 45 L-asparagine + 29 L-arginine + 47 L-threonine + 3 L-cysteine + 7 L-tryptophan + 17 L-methionine + 77 L-leucine + 42 L-valine + 50 L-isoleucine + 93 L-lysine + 27 L-proline + 17 L-histidine + 24 L-phenylalanine + 13 L-tyrosine  (cytoplasm)

9899. r_KLMA_30479_subunit_degradation
   725 ATP + 725 H2O + KLMA 30479 subunit -> 725 H+ + 725 ADP + 725 phosphate + 35 L-glycine + 32 L-serine + 42 L-glutamate + 30 L-glutamine + 28 L-aspartate + 39 L-alanine + 30 L-asparagine + 35 L-arginine + 37 L-threonine + 6 L-tryptophan + 8 L-methionine + 59 L-leucine + 33 L-valine + 19 L-isoleucine + 52 L-lysine + 21 L-proline + 18 L-histidine + 15 L-phenylalanine + 20 L-tyrosine  (cytoplasm)

9900. r_KLMA_30507_subunit_degradation
   252 ATP + 252 H2O + KLMA 30507 subunit -> 252 H+ + 252 ADP + 252 phosphate + 7 L-glycine + 15 L-serine + 20 L-glutamate + 10 L-glutamine + 8 L-aspartate + 18 L-alanine + 12 L-asparagine + 16 L-arginine + 9 L-threonine + 6 L-methionine + 16 L-leucine + 12 L-valine + 5 L-isoleucine + 26 L-lysine + 7 L-proline + 2 L-histidine + 5 L-phenylalanine + L-tyrosine  (cytoplasm)

9901. r_KLMA_30511_subunit_degradation
   670 ATP + 670 H2O + KLMA 30511 subunit -> 670 H+ + 670 ADP + 670 phosphate + 28 L-glycine + 35 L-serine + 42 L-glutamate + 18 L-glutamine + 35 L-aspartate + 29 L-alanine + 21 L-asparagine + 18 L-arginine + 33 L-threonine + 4 L-cysteine + 2 L-tryptophan + 6 L-methionine + 43 L-leucine + 40 L-valine + 25 L-isoleucine + 78 L-lysine + 22 L-proline + 9 L-histidine + 18 L-phenylalanine + 11 L-tyrosine  (cytoplasm)

9902. r_KLMA_30548_subunit_degradation
   633 ATP + 633 H2O + KLMA 30548 subunit -> 633 H+ + 633 ADP + 633 phosphate + 28 L-glycine + 32 L-serine + 32 L-glutamate + 20 L-glutamine + 32 L-aspartate + 38 L-alanine + 24 L-asparagine + 33 L-arginine + 28 L-threonine + 5 L-cysteine + L-tryptophan + 15 L-methionine + 52 L-leucine + 27 L-valine + 34 L-isoleucine + 41 L-lysine + 17 L-proline + 6 L-histidine + 14 L-phenylalanine + 9 L-tyrosine  (cytoplasm)

9903. r_KLMA_30549_subunit_degradation
   614 ATP + 614 H2O + KLMA 30549 subunit -> 614 H+ + 614 ADP + 614 phosphate + 18 L-glycine + 43 L-serine + 43 L-glutamate + 22 L-glutamine + 34 L-aspartate + 28 L-alanine + 24 L-asparagine + 25 L-arginine + 15 L-threonine + 2 L-cysteine + 10 L-methionine + 38 L-leucine + 26 L-valine + 29 L-isoleucine + 60 L-lysine + 21 L-proline + 18 L-histidine + 12 L-phenylalanine + 6 L-tyrosine  (cytoplasm)

9904. r_KLMA_30656_subunit_degradation
   328 ATP + 328 H2O + KLMA 30656 subunit -> 328 H+ + 328 ADP + 328 phosphate + 10 L-glycine + 16 L-serine + 34 L-glutamate + 12 L-glutamine + 18 L-aspartate + 18 L-alanine + 14 L-asparagine + 15 L-arginine + 12 L-threonine + L-tryptophan + 3 L-methionine + 15 L-leucine + 9 L-valine + 7 L-isoleucine + 46 L-lysine + 4 L-proline + 2 L-histidine + 10 L-phenylalanine + 8 L-tyrosine  (cytoplasm)

9905. r_KLMA_40011_subunit_degradation
   393 ATP + 393 H2O + KLMA 40011 subunit -> 393 H+ + 393 ADP + 393 phosphate + 13 L-glycine + 26 L-serine + 30 L-glutamate + 22 L-glutamine + 26 L-aspartate + 22 L-alanine + 14 L-asparagine + 16 L-arginine + 10 L-threonine + L-cysteine + 2 L-tryptophan + 8 L-methionine + 19 L-leucine + 14 L-valine + 14 L-isoleucine + 41 L-lysine + 7 L-proline + 5 L-histidine + 9 L-phenylalanine + 5 L-tyrosine  (cytoplasm)